Xylan Metabolism in an organism or community that the file does not name
Subsystem of NT5049 (franciscozorrilla/melanie_screen_GEMs), a genome-scale metabolic model of an organism or community that the file does not name. It holds 6 reactions and 3 genes.
The model file names no subsystems; reactions are grouped by the subsystem or pathway that their identifiers have in BiGG, VMH, KEGG or MetaCyc, so a group may be only a fragment of its pathway.

reaction | equation | compartment | EC | gene rule | PMID
Alpha-glucuronidase, de-branching xylan | H2O + Xylan (4 backbone units, 1 glcur side chain) <=> D-Glucuronate + Xylotetraose | cytosol | - | NZ_LR699004_1_32 | -
Exo-xylosidase | 3 H2O + Xylotetraose <=> 4 D-Xylose | cytosol | - | NZ_LR699004_1_145 | -
Exo-xylosidase | 2 H2O + Xylotriose <=> 3 D-Xylose | cytosol | - | NZ_LR699004_1_145 | -
Exo-xylosidase | H2O + Xylobiose <=> 2 D-Xylose | cytosol | - | NZ_LR699004_1_145 | -
Xylanase (endo-acting) (extracellular) | H2O + Xylan (12 backbone units, 3 glcur side chain) => Xylan (4 backbone units, 1 glcur side chain) + Xylan (8 backbone units, 2 glcur side chain) | extracellular space | - | NZ_LR699004_1_41 | -
Xylanase (endo-acting) (extracellular) | H2O + Xylan (8 backbone units, 2 glcur side chain) => 2 Xylan (4 backbone units, 1 glcur side chain) | extracellular space | - | NZ_LR699004_1_41 | -

Genes: NZ_LR699004_1_32, NZ_LR699004_1_41, NZ_LR699004_1_145